Reactions with no subsystem in an organism or community that the file does not name (part 3 of 13)
Subsystem of HepG2_ecModel_batch_MEM (SysBioChalmers/EnzymeConstrained_humanModels), a genome-scale metabolic model of an organism or community that the file does not name. It holds 3167 reactions and 1609 genes.

reaction | equation | compartment | EC | gene rule | PMID
HMR_5282No6: (No6) | 5.55556e-06 prot_P07711 [extracellular] + pmet_HMR_5282 [lysosome] → 158 ADP [lysosome] + 39 alanine [lysosome] + 34 arginine [lysosome] + asparagine [lysosome] + 11 aspartate [lysosome] + 2 cysteine [lysosome] + 40 glutamate [lysosome] + 32 glutamine [lysosome] + 18 glycine [lysosome] + 2 histidine [lysosome] + 2 isoleucine [lysosome] + 41 leucine [lysosome] + 13 lysine [lysosome] + 8 methionine [lysosome] + 4 phenylalanine [lysosome] + 158 Pi [lysosome] + 8 proline [lysosome] + 14 serine [lysosome] + 12 threonine [lysosome] + 8 tryptophan [lysosome] + 4 tyrosine [lysosome] + 24 valine [lysosome] | several | - | - | -
HMR_5282No7: (No7) | 1.78063e-06 prot_O60911 [extracellular] + pmet_HMR_5282 [lysosome] → 158 ADP [lysosome] + 39 alanine [lysosome] + 34 arginine [lysosome] + asparagine [lysosome] + 11 aspartate [lysosome] + 2 cysteine [lysosome] + 40 glutamate [lysosome] + 32 glutamine [lysosome] + 18 glycine [lysosome] + 2 histidine [lysosome] + 2 isoleucine [lysosome] + 41 leucine [lysosome] + 13 lysine [lysosome] + 8 methionine [lysosome] + 4 phenylalanine [lysosome] + 158 Pi [lysosome] + 8 proline [lysosome] + 14 serine [lysosome] + 12 threonine [lysosome] + 8 tryptophan [lysosome] + 4 tyrosine [lysosome] + 24 valine [lysosome] | several | - | - | -
HMR_5282No8: (No8) | 7.63126e-07 prot_P07858 [extracellular] + pmet_HMR_5282 [lysosome] → 158 ADP [lysosome] + 39 alanine [lysosome] + 34 arginine [lysosome] + asparagine [lysosome] + 11 aspartate [lysosome] + 2 cysteine [lysosome] + 40 glutamate [lysosome] + 32 glutamine [lysosome] + 18 glycine [lysosome] + 2 histidine [lysosome] + 2 isoleucine [lysosome] + 41 leucine [lysosome] + 13 lysine [lysosome] + 8 methionine [lysosome] + 4 phenylalanine [lysosome] + 158 Pi [lysosome] + 8 proline [lysosome] + 14 serine [lysosome] + 12 threonine [lysosome] + 8 tryptophan [lysosome] + 4 tyrosine [lysosome] + 24 valine [lysosome] | several | - | - | -
HMR_5282No9: (No9) | 6.66773e-06 prot_Q5IS74 [extracellular] + pmet_HMR_5282 [lysosome] → 158 ADP [lysosome] + 39 alanine [lysosome] + 34 arginine [lysosome] + asparagine [lysosome] + 11 aspartate [lysosome] + 2 cysteine [lysosome] + 40 glutamate [lysosome] + 32 glutamine [lysosome] + 18 glycine [lysosome] + 2 histidine [lysosome] + 2 isoleucine [lysosome] + 41 leucine [lysosome] + 13 lysine [lysosome] + 8 methionine [lysosome] + 4 phenylalanine [lysosome] + 158 Pi [lysosome] + 8 proline [lysosome] + 14 serine [lysosome] + 12 threonine [lysosome] + 8 tryptophan [lysosome] + 4 tyrosine [lysosome] + 24 valine [lysosome] | several | - | - | -
HMR_5282No10: (No10) | 7.71605e-07 prot_P14091 [extracellular] + pmet_HMR_5282 [lysosome] → 158 ADP [lysosome] + 39 alanine [lysosome] + 34 arginine [lysosome] + asparagine [lysosome] + 11 aspartate [lysosome] + 2 cysteine [lysosome] + 40 glutamate [lysosome] + 32 glutamine [lysosome] + 18 glycine [lysosome] + 2 histidine [lysosome] + 2 isoleucine [lysosome] + 41 leucine [lysosome] + 13 lysine [lysosome] + 8 methionine [lysosome] + 4 phenylalanine [lysosome] + 158 Pi [lysosome] + 8 proline [lysosome] + 14 serine [lysosome] + 12 threonine [lysosome] + 8 tryptophan [lysosome] + 4 tyrosine [lysosome] + 24 valine [lysosome] | several | - | - | -
arm_HMR_5284: (arm) | apoA1 + 133 ATP + 133 H2O → pmet_HMR_5284 | lysosome | - | CTSA or LGMN or CTSH or CTSC or CTSD or CTSL1 [CTSL] or CTSL2 [CTSV] or CTSB or TPP1 or CTSE | -
HMR_5284No1: (No1) | 1.56318e-07 prot_P10619 [extracellular] + pmet_HMR_5284 [lysosome] → 133 ADP [lysosome] + 23 alanine [lysosome] + 17 arginine [lysosome] + 5 asparagine [lysosome] + 16 aspartate [lysosome] + 30 glutamate [lysosome] + 19 glutamine [lysosome] + 11 glycine [lysosome] + 6 histidine [lysosome] + 41 leucine [lysosome] + 22 lysine [lysosome] + 4 methionine [lysosome] + 8 phenylalanine [lysosome] + 133 Pi [lysosome] + 10 proline [lysosome] + 16 serine [lysosome] + 12 threonine [lysosome] + 5 tryptophan [lysosome] + 7 tyrosine [lysosome] + 15 valine [lysosome] | several | - | - | -
HMR_5284No2: (No2) | 6.03865e-06 prot_Q99538 [extracellular] + pmet_HMR_5284 [lysosome] → 133 ADP [lysosome] + 23 alanine [lysosome] + 17 arginine [lysosome] + 5 asparagine [lysosome] + 16 aspartate [lysosome] + 30 glutamate [lysosome] + 19 glutamine [lysosome] + 11 glycine [lysosome] + 6 histidine [lysosome] + 41 leucine [lysosome] + 22 lysine [lysosome] + 4 methionine [lysosome] + 8 phenylalanine [lysosome] + 133 Pi [lysosome] + 10 proline [lysosome] + 16 serine [lysosome] + 12 threonine [lysosome] + 5 tryptophan [lysosome] + 7 tyrosine [lysosome] + 15 valine [lysosome] | several | - | - | -
HMR_5284No3: (No3) | 0.000109794 prot_P09668 [extracellular] + pmet_HMR_5284 [lysosome] → 133 ADP [lysosome] + 23 alanine [lysosome] + 17 arginine [lysosome] + 5 asparagine [lysosome] + 16 aspartate [lysosome] + 30 glutamate [lysosome] + 19 glutamine [lysosome] + 11 glycine [lysosome] + 6 histidine [lysosome] + 41 leucine [lysosome] + 22 lysine [lysosome] + 4 methionine [lysosome] + 8 phenylalanine [lysosome] + 133 Pi [lysosome] + 10 proline [lysosome] + 16 serine [lysosome] + 12 threonine [lysosome] + 5 tryptophan [lysosome] + 7 tyrosine [lysosome] + 15 valine [lysosome] | several | - | - | -
HMR_5284No4: (No4) | 9.48047e-07 prot_P53634 [extracellular] + pmet_HMR_5284 [lysosome] → 133 ADP [lysosome] + 23 alanine [lysosome] + 17 arginine [lysosome] + 5 asparagine [lysosome] + 16 aspartate [lysosome] + 30 glutamate [lysosome] + 19 glutamine [lysosome] + 11 glycine [lysosome] + 6 histidine [lysosome] + 41 leucine [lysosome] + 22 lysine [lysosome] + 4 methionine [lysosome] + 8 phenylalanine [lysosome] + 133 Pi [lysosome] + 10 proline [lysosome] + 16 serine [lysosome] + 12 threonine [lysosome] + 5 tryptophan [lysosome] + 7 tyrosine [lysosome] + 15 valine [lysosome] | several | - | - | -
HMR_5284No5: (No5) | 8.84643e-06 prot_P07339 [extracellular] + pmet_HMR_5284 [lysosome] → 133 ADP [lysosome] + 23 alanine [lysosome] + 17 arginine [lysosome] + 5 asparagine [lysosome] + 16 aspartate [lysosome] + 30 glutamate [lysosome] + 19 glutamine [lysosome] + 11 glycine [lysosome] + 6 histidine [lysosome] + 41 leucine [lysosome] + 22 lysine [lysosome] + 4 methionine [lysosome] + 8 phenylalanine [lysosome] + 133 Pi [lysosome] + 10 proline [lysosome] + 16 serine [lysosome] + 12 threonine [lysosome] + 5 tryptophan [lysosome] + 7 tyrosine [lysosome] + 15 valine [lysosome] | several | - | - | -
HMR_5284No6: (No6) | 5.55556e-06 prot_P07711 [extracellular] + pmet_HMR_5284 [lysosome] → 133 ADP [lysosome] + 23 alanine [lysosome] + 17 arginine [lysosome] + 5 asparagine [lysosome] + 16 aspartate [lysosome] + 30 glutamate [lysosome] + 19 glutamine [lysosome] + 11 glycine [lysosome] + 6 histidine [lysosome] + 41 leucine [lysosome] + 22 lysine [lysosome] + 4 methionine [lysosome] + 8 phenylalanine [lysosome] + 133 Pi [lysosome] + 10 proline [lysosome] + 16 serine [lysosome] + 12 threonine [lysosome] + 5 tryptophan [lysosome] + 7 tyrosine [lysosome] + 15 valine [lysosome] | several | - | - | -
HMR_5284No7: (No7) | 1.78063e-06 prot_O60911 [extracellular] + pmet_HMR_5284 [lysosome] → 133 ADP [lysosome] + 23 alanine [lysosome] + 17 arginine [lysosome] + 5 asparagine [lysosome] + 16 aspartate [lysosome] + 30 glutamate [lysosome] + 19 glutamine [lysosome] + 11 glycine [lysosome] + 6 histidine [lysosome] + 41 leucine [lysosome] + 22 lysine [lysosome] + 4 methionine [lysosome] + 8 phenylalanine [lysosome] + 133 Pi [lysosome] + 10 proline [lysosome] + 16 serine [lysosome] + 12 threonine [lysosome] + 5 tryptophan [lysosome] + 7 tyrosine [lysosome] + 15 valine [lysosome] | several | - | - | -
HMR_5284No8: (No8) | 7.63126e-07 prot_P07858 [extracellular] + pmet_HMR_5284 [lysosome] → 133 ADP [lysosome] + 23 alanine [lysosome] + 17 arginine [lysosome] + 5 asparagine [lysosome] + 16 aspartate [lysosome] + 30 glutamate [lysosome] + 19 glutamine [lysosome] + 11 glycine [lysosome] + 6 histidine [lysosome] + 41 leucine [lysosome] + 22 lysine [lysosome] + 4 methionine [lysosome] + 8 phenylalanine [lysosome] + 133 Pi [lysosome] + 10 proline [lysosome] + 16 serine [lysosome] + 12 threonine [lysosome] + 5 tryptophan [lysosome] + 7 tyrosine [lysosome] + 15 valine [lysosome] | several | - | - | -
HMR_5284No9: (No9) | 6.66773e-06 prot_Q5IS74 [extracellular] + pmet_HMR_5284 [lysosome] → 133 ADP [lysosome] + 23 alanine [lysosome] + 17 arginine [lysosome] + 5 asparagine [lysosome] + 16 aspartate [lysosome] + 30 glutamate [lysosome] + 19 glutamine [lysosome] + 11 glycine [lysosome] + 6 histidine [lysosome] + 41 leucine [lysosome] + 22 lysine [lysosome] + 4 methionine [lysosome] + 8 phenylalanine [lysosome] + 133 Pi [lysosome] + 10 proline [lysosome] + 16 serine [lysosome] + 12 threonine [lysosome] + 5 tryptophan [lysosome] + 7 tyrosine [lysosome] + 15 valine [lysosome] | several | - | - | -
HMR_5284No10: (No10) | 7.71605e-07 prot_P14091 [extracellular] + pmet_HMR_5284 [lysosome] → 133 ADP [lysosome] + 23 alanine [lysosome] + 17 arginine [lysosome] + 5 asparagine [lysosome] + 16 aspartate [lysosome] + 30 glutamate [lysosome] + 19 glutamine [lysosome] + 11 glycine [lysosome] + 6 histidine [lysosome] + 41 leucine [lysosome] + 22 lysine [lysosome] + 4 methionine [lysosome] + 8 phenylalanine [lysosome] + 133 Pi [lysosome] + 10 proline [lysosome] + 16 serine [lysosome] + 12 threonine [lysosome] + 5 tryptophan [lysosome] + 7 tyrosine [lysosome] + 15 valine [lysosome] | several | - | - | -
arm_HMR_5285: (arm) | 142 ATP + 142 H2O + STAR → pmet_HMR_5285 | lysosome | - | CTSA or LGMN or CTSH or CTSC or CTSD or CTSL1 [CTSL] or CTSL2 [CTSV] or CTSB or TPP1 or CTSE | -
HMR_5285No1: (No1) | 1.56318e-07 prot_P10619 [extracellular] + pmet_HMR_5285 [lysosome] → 142 ADP [lysosome] + 21 alanine [lysosome] + 20 arginine [lysosome] + 11 asparagine [lysosome] + 10 aspartate [lysosome] + 5 cysteine [lysosome] + 22 glutamate [lysosome] + 17 glutamine [lysosome] + 21 glycine [lysosome] + 6 histidine [lysosome] + 10 isoleucine [lysosome] + 31 leucine [lysosome] + 19 lysine [lysosome] + 12 methionine [lysosome] + 6 phenylalanine [lysosome] + 142 Pi [lysosome] + 12 proline [lysosome] + 20 serine [lysosome] + 12 threonine [lysosome] + 5 tryptophan [lysosome] + 4 tyrosine [lysosome] + 21 valine [lysosome] | several | - | - | -
HMR_5285No2: (No2) | 6.03865e-06 prot_Q99538 [extracellular] + pmet_HMR_5285 [lysosome] → 142 ADP [lysosome] + 21 alanine [lysosome] + 20 arginine [lysosome] + 11 asparagine [lysosome] + 10 aspartate [lysosome] + 5 cysteine [lysosome] + 22 glutamate [lysosome] + 17 glutamine [lysosome] + 21 glycine [lysosome] + 6 histidine [lysosome] + 10 isoleucine [lysosome] + 31 leucine [lysosome] + 19 lysine [lysosome] + 12 methionine [lysosome] + 6 phenylalanine [lysosome] + 142 Pi [lysosome] + 12 proline [lysosome] + 20 serine [lysosome] + 12 threonine [lysosome] + 5 tryptophan [lysosome] + 4 tyrosine [lysosome] + 21 valine [lysosome] | several | - | - | -
HMR_5285No3: (No3) | 0.000109794 prot_P09668 [extracellular] + pmet_HMR_5285 [lysosome] → 142 ADP [lysosome] + 21 alanine [lysosome] + 20 arginine [lysosome] + 11 asparagine [lysosome] + 10 aspartate [lysosome] + 5 cysteine [lysosome] + 22 glutamate [lysosome] + 17 glutamine [lysosome] + 21 glycine [lysosome] + 6 histidine [lysosome] + 10 isoleucine [lysosome] + 31 leucine [lysosome] + 19 lysine [lysosome] + 12 methionine [lysosome] + 6 phenylalanine [lysosome] + 142 Pi [lysosome] + 12 proline [lysosome] + 20 serine [lysosome] + 12 threonine [lysosome] + 5 tryptophan [lysosome] + 4 tyrosine [lysosome] + 21 valine [lysosome] | several | - | - | -
HMR_5285No4: (No4) | 9.48047e-07 prot_P53634 [extracellular] + pmet_HMR_5285 [lysosome] → 142 ADP [lysosome] + 21 alanine [lysosome] + 20 arginine [lysosome] + 11 asparagine [lysosome] + 10 aspartate [lysosome] + 5 cysteine [lysosome] + 22 glutamate [lysosome] + 17 glutamine [lysosome] + 21 glycine [lysosome] + 6 histidine [lysosome] + 10 isoleucine [lysosome] + 31 leucine [lysosome] + 19 lysine [lysosome] + 12 methionine [lysosome] + 6 phenylalanine [lysosome] + 142 Pi [lysosome] + 12 proline [lysosome] + 20 serine [lysosome] + 12 threonine [lysosome] + 5 tryptophan [lysosome] + 4 tyrosine [lysosome] + 21 valine [lysosome] | several | - | - | -
HMR_5285No5: (No5) | 8.84643e-06 prot_P07339 [extracellular] + pmet_HMR_5285 [lysosome] → 142 ADP [lysosome] + 21 alanine [lysosome] + 20 arginine [lysosome] + 11 asparagine [lysosome] + 10 aspartate [lysosome] + 5 cysteine [lysosome] + 22 glutamate [lysosome] + 17 glutamine [lysosome] + 21 glycine [lysosome] + 6 histidine [lysosome] + 10 isoleucine [lysosome] + 31 leucine [lysosome] + 19 lysine [lysosome] + 12 methionine [lysosome] + 6 phenylalanine [lysosome] + 142 Pi [lysosome] + 12 proline [lysosome] + 20 serine [lysosome] + 12 threonine [lysosome] + 5 tryptophan [lysosome] + 4 tyrosine [lysosome] + 21 valine [lysosome] | several | - | - | -
HMR_5285No6: (No6) | 5.55556e-06 prot_P07711 [extracellular] + pmet_HMR_5285 [lysosome] → 142 ADP [lysosome] + 21 alanine [lysosome] + 20 arginine [lysosome] + 11 asparagine [lysosome] + 10 aspartate [lysosome] + 5 cysteine [lysosome] + 22 glutamate [lysosome] + 17 glutamine [lysosome] + 21 glycine [lysosome] + 6 histidine [lysosome] + 10 isoleucine [lysosome] + 31 leucine [lysosome] + 19 lysine [lysosome] + 12 methionine [lysosome] + 6 phenylalanine [lysosome] + 142 Pi [lysosome] + 12 proline [lysosome] + 20 serine [lysosome] + 12 threonine [lysosome] + 5 tryptophan [lysosome] + 4 tyrosine [lysosome] + 21 valine [lysosome] | several | - | - | -
HMR_5285No7: (No7) | 1.78063e-06 prot_O60911 [extracellular] + pmet_HMR_5285 [lysosome] → 142 ADP [lysosome] + 21 alanine [lysosome] + 20 arginine [lysosome] + 11 asparagine [lysosome] + 10 aspartate [lysosome] + 5 cysteine [lysosome] + 22 glutamate [lysosome] + 17 glutamine [lysosome] + 21 glycine [lysosome] + 6 histidine [lysosome] + 10 isoleucine [lysosome] + 31 leucine [lysosome] + 19 lysine [lysosome] + 12 methionine [lysosome] + 6 phenylalanine [lysosome] + 142 Pi [lysosome] + 12 proline [lysosome] + 20 serine [lysosome] + 12 threonine [lysosome] + 5 tryptophan [lysosome] + 4 tyrosine [lysosome] + 21 valine [lysosome] | several | - | - | -
HMR_5285No8: (No8) | 7.63126e-07 prot_P07858 [extracellular] + pmet_HMR_5285 [lysosome] → 142 ADP [lysosome] + 21 alanine [lysosome] + 20 arginine [lysosome] + 11 asparagine [lysosome] + 10 aspartate [lysosome] + 5 cysteine [lysosome] + 22 glutamate [lysosome] + 17 glutamine [lysosome] + 21 glycine [lysosome] + 6 histidine [lysosome] + 10 isoleucine [lysosome] + 31 leucine [lysosome] + 19 lysine [lysosome] + 12 methionine [lysosome] + 6 phenylalanine [lysosome] + 142 Pi [lysosome] + 12 proline [lysosome] + 20 serine [lysosome] + 12 threonine [lysosome] + 5 tryptophan [lysosome] + 4 tyrosine [lysosome] + 21 valine [lysosome] | several | - | - | -
HMR_5285No9: (No9) | 6.66773e-06 prot_Q5IS74 [extracellular] + pmet_HMR_5285 [lysosome] → 142 ADP [lysosome] + 21 alanine [lysosome] + 20 arginine [lysosome] + 11 asparagine [lysosome] + 10 aspartate [lysosome] + 5 cysteine [lysosome] + 22 glutamate [lysosome] + 17 glutamine [lysosome] + 21 glycine [lysosome] + 6 histidine [lysosome] + 10 isoleucine [lysosome] + 31 leucine [lysosome] + 19 lysine [lysosome] + 12 methionine [lysosome] + 6 phenylalanine [lysosome] + 142 Pi [lysosome] + 12 proline [lysosome] + 20 serine [lysosome] + 12 threonine [lysosome] + 5 tryptophan [lysosome] + 4 tyrosine [lysosome] + 21 valine [lysosome] | several | - | - | -
HMR_5285No10: (No10) | 7.71605e-07 prot_P14091 [extracellular] + pmet_HMR_5285 [lysosome] → 142 ADP [lysosome] + 21 alanine [lysosome] + 20 arginine [lysosome] + 11 asparagine [lysosome] + 10 aspartate [lysosome] + 5 cysteine [lysosome] + 22 glutamate [lysosome] + 17 glutamine [lysosome] + 21 glycine [lysosome] + 6 histidine [lysosome] + 10 isoleucine [lysosome] + 31 leucine [lysosome] + 19 lysine [lysosome] + 12 methionine [lysosome] + 6 phenylalanine [lysosome] + 142 Pi [lysosome] + 12 proline [lysosome] + 20 serine [lysosome] + 12 threonine [lysosome] + 5 tryptophan [lysosome] + 4 tyrosine [lysosome] + 21 valine [lysosome] | several | - | - | -
arm_HMR_5286: (arm) | 96 ATP + GM2A + 96 H2O → pmet_HMR_5286 | lysosome | - | CTSA or LGMN or CTSH or CTSC or CTSD or CTSL1 [CTSL] or CTSL2 [CTSV] or CTSB or TPP1 or CTSE | -
HMR_5286No1: (No1) | 1.56318e-07 prot_P10619 [extracellular] + pmet_HMR_5286 [lysosome] → 96 ADP [lysosome] + 10 alanine [lysosome] + 4 arginine [lysosome] + 3 asparagine [lysosome] + 9 aspartate [lysosome] + 8 cysteine [lysosome] + 11 glutamate [lysosome] + 4 glutamine [lysosome] + 13 glycine [lysosome] + 3 histidine [lysosome] + 12 isoleucine [lysosome] + 28 leucine [lysosome] + 11 lysine [lysosome] + 4 methionine [lysosome] + 5 phenylalanine [lysosome] + 96 Pi [lysosome] + 19 proline [lysosome] + 20 serine [lysosome] + 10 threonine [lysosome] + 3 tryptophan [lysosome] + 4 tyrosine [lysosome] + 12 valine [lysosome] | several | - | - | -
HMR_5286No2: (No2) | 6.03865e-06 prot_Q99538 [extracellular] + pmet_HMR_5286 [lysosome] → 96 ADP [lysosome] + 10 alanine [lysosome] + 4 arginine [lysosome] + 3 asparagine [lysosome] + 9 aspartate [lysosome] + 8 cysteine [lysosome] + 11 glutamate [lysosome] + 4 glutamine [lysosome] + 13 glycine [lysosome] + 3 histidine [lysosome] + 12 isoleucine [lysosome] + 28 leucine [lysosome] + 11 lysine [lysosome] + 4 methionine [lysosome] + 5 phenylalanine [lysosome] + 96 Pi [lysosome] + 19 proline [lysosome] + 20 serine [lysosome] + 10 threonine [lysosome] + 3 tryptophan [lysosome] + 4 tyrosine [lysosome] + 12 valine [lysosome] | several | - | - | -
HMR_5286No3: (No3) | 0.000109794 prot_P09668 [extracellular] + pmet_HMR_5286 [lysosome] → 96 ADP [lysosome] + 10 alanine [lysosome] + 4 arginine [lysosome] + 3 asparagine [lysosome] + 9 aspartate [lysosome] + 8 cysteine [lysosome] + 11 glutamate [lysosome] + 4 glutamine [lysosome] + 13 glycine [lysosome] + 3 histidine [lysosome] + 12 isoleucine [lysosome] + 28 leucine [lysosome] + 11 lysine [lysosome] + 4 methionine [lysosome] + 5 phenylalanine [lysosome] + 96 Pi [lysosome] + 19 proline [lysosome] + 20 serine [lysosome] + 10 threonine [lysosome] + 3 tryptophan [lysosome] + 4 tyrosine [lysosome] + 12 valine [lysosome] | several | - | - | -
HMR_5286No4: (No4) | 9.48047e-07 prot_P53634 [extracellular] + pmet_HMR_5286 [lysosome] → 96 ADP [lysosome] + 10 alanine [lysosome] + 4 arginine [lysosome] + 3 asparagine [lysosome] + 9 aspartate [lysosome] + 8 cysteine [lysosome] + 11 glutamate [lysosome] + 4 glutamine [lysosome] + 13 glycine [lysosome] + 3 histidine [lysosome] + 12 isoleucine [lysosome] + 28 leucine [lysosome] + 11 lysine [lysosome] + 4 methionine [lysosome] + 5 phenylalanine [lysosome] + 96 Pi [lysosome] + 19 proline [lysosome] + 20 serine [lysosome] + 10 threonine [lysosome] + 3 tryptophan [lysosome] + 4 tyrosine [lysosome] + 12 valine [lysosome] | several | - | - | -
HMR_5286No5: (No5) | 8.84643e-06 prot_P07339 [extracellular] + pmet_HMR_5286 [lysosome] → 96 ADP [lysosome] + 10 alanine [lysosome] + 4 arginine [lysosome] + 3 asparagine [lysosome] + 9 aspartate [lysosome] + 8 cysteine [lysosome] + 11 glutamate [lysosome] + 4 glutamine [lysosome] + 13 glycine [lysosome] + 3 histidine [lysosome] + 12 isoleucine [lysosome] + 28 leucine [lysosome] + 11 lysine [lysosome] + 4 methionine [lysosome] + 5 phenylalanine [lysosome] + 96 Pi [lysosome] + 19 proline [lysosome] + 20 serine [lysosome] + 10 threonine [lysosome] + 3 tryptophan [lysosome] + 4 tyrosine [lysosome] + 12 valine [lysosome] | several | - | - | -
HMR_5286No6: (No6) | 5.55556e-06 prot_P07711 [extracellular] + pmet_HMR_5286 [lysosome] → 96 ADP [lysosome] + 10 alanine [lysosome] + 4 arginine [lysosome] + 3 asparagine [lysosome] + 9 aspartate [lysosome] + 8 cysteine [lysosome] + 11 glutamate [lysosome] + 4 glutamine [lysosome] + 13 glycine [lysosome] + 3 histidine [lysosome] + 12 isoleucine [lysosome] + 28 leucine [lysosome] + 11 lysine [lysosome] + 4 methionine [lysosome] + 5 phenylalanine [lysosome] + 96 Pi [lysosome] + 19 proline [lysosome] + 20 serine [lysosome] + 10 threonine [lysosome] + 3 tryptophan [lysosome] + 4 tyrosine [lysosome] + 12 valine [lysosome] | several | - | - | -
HMR_5286No7: (No7) | 1.78063e-06 prot_O60911 [extracellular] + pmet_HMR_5286 [lysosome] → 96 ADP [lysosome] + 10 alanine [lysosome] + 4 arginine [lysosome] + 3 asparagine [lysosome] + 9 aspartate [lysosome] + 8 cysteine [lysosome] + 11 glutamate [lysosome] + 4 glutamine [lysosome] + 13 glycine [lysosome] + 3 histidine [lysosome] + 12 isoleucine [lysosome] + 28 leucine [lysosome] + 11 lysine [lysosome] + 4 methionine [lysosome] + 5 phenylalanine [lysosome] + 96 Pi [lysosome] + 19 proline [lysosome] + 20 serine [lysosome] + 10 threonine [lysosome] + 3 tryptophan [lysosome] + 4 tyrosine [lysosome] + 12 valine [lysosome] | several | - | - | -
HMR_5286No8: (No8) | 7.63126e-07 prot_P07858 [extracellular] + pmet_HMR_5286 [lysosome] → 96 ADP [lysosome] + 10 alanine [lysosome] + 4 arginine [lysosome] + 3 asparagine [lysosome] + 9 aspartate [lysosome] + 8 cysteine [lysosome] + 11 glutamate [lysosome] + 4 glutamine [lysosome] + 13 glycine [lysosome] + 3 histidine [lysosome] + 12 isoleucine [lysosome] + 28 leucine [lysosome] + 11 lysine [lysosome] + 4 methionine [lysosome] + 5 phenylalanine [lysosome] + 96 Pi [lysosome] + 19 proline [lysosome] + 20 serine [lysosome] + 10 threonine [lysosome] + 3 tryptophan [lysosome] + 4 tyrosine [lysosome] + 12 valine [lysosome] | several | - | - | -
HMR_5286No9: (No9) | 6.66773e-06 prot_Q5IS74 [extracellular] + pmet_HMR_5286 [lysosome] → 96 ADP [lysosome] + 10 alanine [lysosome] + 4 arginine [lysosome] + 3 asparagine [lysosome] + 9 aspartate [lysosome] + 8 cysteine [lysosome] + 11 glutamate [lysosome] + 4 glutamine [lysosome] + 13 glycine [lysosome] + 3 histidine [lysosome] + 12 isoleucine [lysosome] + 28 leucine [lysosome] + 11 lysine [lysosome] + 4 methionine [lysosome] + 5 phenylalanine [lysosome] + 96 Pi [lysosome] + 19 proline [lysosome] + 20 serine [lysosome] + 10 threonine [lysosome] + 3 tryptophan [lysosome] + 4 tyrosine [lysosome] + 12 valine [lysosome] | several | - | - | -
HMR_5286No10: (No10) | 7.71605e-07 prot_P14091 [extracellular] + pmet_HMR_5286 [lysosome] → 96 ADP [lysosome] + 10 alanine [lysosome] + 4 arginine [lysosome] + 3 asparagine [lysosome] + 9 aspartate [lysosome] + 8 cysteine [lysosome] + 11 glutamate [lysosome] + 4 glutamine [lysosome] + 13 glycine [lysosome] + 3 histidine [lysosome] + 12 isoleucine [lysosome] + 28 leucine [lysosome] + 11 lysine [lysosome] + 4 methionine [lysosome] + 5 phenylalanine [lysosome] + 96 Pi [lysosome] + 19 proline [lysosome] + 20 serine [lysosome] + 10 threonine [lysosome] + 3 tryptophan [lysosome] + 4 tyrosine [lysosome] + 12 valine [lysosome] | several | - | - | -
arm_HMR_5287: (arm) | apocytochrome-C + 162 ATP + 162 H2O → pmet_HMR_5287 | lysosome | - | CTSA or LGMN or CTSH or CTSC or CTSD or CTSL1 [CTSL] or CTSL2 [CTSV] or CTSB or TPP1 or CTSE | -
HMR_5287No1: (No1) | 1.56318e-07 prot_P10619 [extracellular] + pmet_HMR_5287 [lysosome] → 162 ADP [lysosome] + 38 alanine [lysosome] + 23 arginine [lysosome] + 5 asparagine [lysosome] + 14 aspartate [lysosome] + 6 cysteine [lysosome] + 15 glutamate [lysosome] + 7 glutamine [lysosome] + 28 glycine [lysosome] + 10 histidine [lysosome] + 6 isoleucine [lysosome] + 37 leucine [lysosome] + 14 lysine [lysosome] + 14 methionine [lysosome] + 10 phenylalanine [lysosome] + 162 Pi [lysosome] + 26 proline [lysosome] + 25 serine [lysosome] + 10 threonine [lysosome] + 3 tryptophan [lysosome] + 14 tyrosine [lysosome] + 20 valine [lysosome] | several | - | - | -
HMR_5287No2: (No2) | 6.03865e-06 prot_Q99538 [extracellular] + pmet_HMR_5287 [lysosome] → 162 ADP [lysosome] + 38 alanine [lysosome] + 23 arginine [lysosome] + 5 asparagine [lysosome] + 14 aspartate [lysosome] + 6 cysteine [lysosome] + 15 glutamate [lysosome] + 7 glutamine [lysosome] + 28 glycine [lysosome] + 10 histidine [lysosome] + 6 isoleucine [lysosome] + 37 leucine [lysosome] + 14 lysine [lysosome] + 14 methionine [lysosome] + 10 phenylalanine [lysosome] + 162 Pi [lysosome] + 26 proline [lysosome] + 25 serine [lysosome] + 10 threonine [lysosome] + 3 tryptophan [lysosome] + 14 tyrosine [lysosome] + 20 valine [lysosome] | several | - | - | -
HMR_5287No3: (No3) | 0.000109794 prot_P09668 [extracellular] + pmet_HMR_5287 [lysosome] → 162 ADP [lysosome] + 38 alanine [lysosome] + 23 arginine [lysosome] + 5 asparagine [lysosome] + 14 aspartate [lysosome] + 6 cysteine [lysosome] + 15 glutamate [lysosome] + 7 glutamine [lysosome] + 28 glycine [lysosome] + 10 histidine [lysosome] + 6 isoleucine [lysosome] + 37 leucine [lysosome] + 14 lysine [lysosome] + 14 methionine [lysosome] + 10 phenylalanine [lysosome] + 162 Pi [lysosome] + 26 proline [lysosome] + 25 serine [lysosome] + 10 threonine [lysosome] + 3 tryptophan [lysosome] + 14 tyrosine [lysosome] + 20 valine [lysosome] | several | - | - | -
HMR_5287No4: (No4) | 9.48047e-07 prot_P53634 [extracellular] + pmet_HMR_5287 [lysosome] → 162 ADP [lysosome] + 38 alanine [lysosome] + 23 arginine [lysosome] + 5 asparagine [lysosome] + 14 aspartate [lysosome] + 6 cysteine [lysosome] + 15 glutamate [lysosome] + 7 glutamine [lysosome] + 28 glycine [lysosome] + 10 histidine [lysosome] + 6 isoleucine [lysosome] + 37 leucine [lysosome] + 14 lysine [lysosome] + 14 methionine [lysosome] + 10 phenylalanine [lysosome] + 162 Pi [lysosome] + 26 proline [lysosome] + 25 serine [lysosome] + 10 threonine [lysosome] + 3 tryptophan [lysosome] + 14 tyrosine [lysosome] + 20 valine [lysosome] | several | - | - | -
HMR_5287No5: (No5) | 8.84643e-06 prot_P07339 [extracellular] + pmet_HMR_5287 [lysosome] → 162 ADP [lysosome] + 38 alanine [lysosome] + 23 arginine [lysosome] + 5 asparagine [lysosome] + 14 aspartate [lysosome] + 6 cysteine [lysosome] + 15 glutamate [lysosome] + 7 glutamine [lysosome] + 28 glycine [lysosome] + 10 histidine [lysosome] + 6 isoleucine [lysosome] + 37 leucine [lysosome] + 14 lysine [lysosome] + 14 methionine [lysosome] + 10 phenylalanine [lysosome] + 162 Pi [lysosome] + 26 proline [lysosome] + 25 serine [lysosome] + 10 threonine [lysosome] + 3 tryptophan [lysosome] + 14 tyrosine [lysosome] + 20 valine [lysosome] | several | - | - | -
HMR_5287No6: (No6) | 5.55556e-06 prot_P07711 [extracellular] + pmet_HMR_5287 [lysosome] → 162 ADP [lysosome] + 38 alanine [lysosome] + 23 arginine [lysosome] + 5 asparagine [lysosome] + 14 aspartate [lysosome] + 6 cysteine [lysosome] + 15 glutamate [lysosome] + 7 glutamine [lysosome] + 28 glycine [lysosome] + 10 histidine [lysosome] + 6 isoleucine [lysosome] + 37 leucine [lysosome] + 14 lysine [lysosome] + 14 methionine [lysosome] + 10 phenylalanine [lysosome] + 162 Pi [lysosome] + 26 proline [lysosome] + 25 serine [lysosome] + 10 threonine [lysosome] + 3 tryptophan [lysosome] + 14 tyrosine [lysosome] + 20 valine [lysosome] | several | - | - | -
HMR_5287No7: (No7) | 1.78063e-06 prot_O60911 [extracellular] + pmet_HMR_5287 [lysosome] → 162 ADP [lysosome] + 38 alanine [lysosome] + 23 arginine [lysosome] + 5 asparagine [lysosome] + 14 aspartate [lysosome] + 6 cysteine [lysosome] + 15 glutamate [lysosome] + 7 glutamine [lysosome] + 28 glycine [lysosome] + 10 histidine [lysosome] + 6 isoleucine [lysosome] + 37 leucine [lysosome] + 14 lysine [lysosome] + 14 methionine [lysosome] + 10 phenylalanine [lysosome] + 162 Pi [lysosome] + 26 proline [lysosome] + 25 serine [lysosome] + 10 threonine [lysosome] + 3 tryptophan [lysosome] + 14 tyrosine [lysosome] + 20 valine [lysosome] | several | - | - | -
HMR_5287No8: (No8) | 7.63126e-07 prot_P07858 [extracellular] + pmet_HMR_5287 [lysosome] → 162 ADP [lysosome] + 38 alanine [lysosome] + 23 arginine [lysosome] + 5 asparagine [lysosome] + 14 aspartate [lysosome] + 6 cysteine [lysosome] + 15 glutamate [lysosome] + 7 glutamine [lysosome] + 28 glycine [lysosome] + 10 histidine [lysosome] + 6 isoleucine [lysosome] + 37 leucine [lysosome] + 14 lysine [lysosome] + 14 methionine [lysosome] + 10 phenylalanine [lysosome] + 162 Pi [lysosome] + 26 proline [lysosome] + 25 serine [lysosome] + 10 threonine [lysosome] + 3 tryptophan [lysosome] + 14 tyrosine [lysosome] + 20 valine [lysosome] | several | - | - | -
HMR_5287No9: (No9) | 6.66773e-06 prot_Q5IS74 [extracellular] + pmet_HMR_5287 [lysosome] → 162 ADP [lysosome] + 38 alanine [lysosome] + 23 arginine [lysosome] + 5 asparagine [lysosome] + 14 aspartate [lysosome] + 6 cysteine [lysosome] + 15 glutamate [lysosome] + 7 glutamine [lysosome] + 28 glycine [lysosome] + 10 histidine [lysosome] + 6 isoleucine [lysosome] + 37 leucine [lysosome] + 14 lysine [lysosome] + 14 methionine [lysosome] + 10 phenylalanine [lysosome] + 162 Pi [lysosome] + 26 proline [lysosome] + 25 serine [lysosome] + 10 threonine [lysosome] + 3 tryptophan [lysosome] + 14 tyrosine [lysosome] + 20 valine [lysosome] | several | - | - | -
HMR_5287No10: (No10) | 7.71605e-07 prot_P14091 [extracellular] + pmet_HMR_5287 [lysosome] → 162 ADP [lysosome] + 38 alanine [lysosome] + 23 arginine [lysosome] + 5 asparagine [lysosome] + 14 aspartate [lysosome] + 6 cysteine [lysosome] + 15 glutamate [lysosome] + 7 glutamine [lysosome] + 28 glycine [lysosome] + 10 histidine [lysosome] + 6 isoleucine [lysosome] + 37 leucine [lysosome] + 14 lysine [lysosome] + 14 methionine [lysosome] + 10 phenylalanine [lysosome] + 162 Pi [lysosome] + 26 proline [lysosome] + 25 serine [lysosome] + 10 threonine [lysosome] + 3 tryptophan [lysosome] + 14 tyrosine [lysosome] + 20 valine [lysosome] | several | - | - | -
arm_HMR_5288: (arm) | 175 ATP + glycogenin + 175 H2O → pmet_HMR_5288 | cytosol | - | PTPLA [HACD1] or PTPLB [HACD2] | -
HMR_5288No1: (No1) | pmet_HMR_5288 [cytosol] + 6.61376e-11 prot_B0YJ81 [extracellular] → 175 ADP [cytosol] + 22 alanine [cytosol] + 12 arginine [cytosol] + 12 asparagine [cytosol] + 26 aspartate [cytosol] + 6 cysteine [cytosol] + 15 glutamate [cytosol] + 14 glutamine [cytosol] + 18 glycine [cytosol] + 9 histidine [cytosol] + 12 isoleucine [cytosol] + 39 leucine [cytosol] + 18 lysine [cytosol] + 8 methionine [cytosol] + 20 phenylalanine [cytosol] + 175 Pi [cytosol] + 15 proline [cytosol] + 31 serine [cytosol] + 25 threonine [cytosol] + 7 tryptophan [cytosol] + 13 tyrosine [cytosol] + 28 valine [cytosol] | several | - | - | -
arm_HMR_8769: (arm) | alanine + GSH → pmet_HMR_8769 | cytosol | - | GGT5 or GGT1 or GGT7 | -
arm_HMR_3813: (arm) | arginine + fumarate → pmet_HMR_3813 | cytosol | - | ASL or CRCP | -
arm_HMR_4042: (arm) | aspartate + GTP + IMP → pmet_HMR_4042 | cytosol | - | ADSS or ADSSL1 | -
HMR_3903No1: (No1) | aspartate [cytosol] + ATP [cytosol] + glutamine [cytosol] + H2O [cytosol] + 0.000163399 prot_P08243 [extracellular] → AMP [cytosol] + asparagine [cytosol] + glutamate [cytosol] + PPi [cytosol] | several | - | ASNS | -
arm_HMR_4222: (arm) | 4-hydroxy-2-quinolinecarboxylic acid + glutamate + H2O → pmet_HMR_4222 | cytosol | - | AADAT or CCBL2 [KYAT3] or CCBL1 [KYAT1] | -
arm_HMR_8066: (arm) | 3-sulfopyruvate + glutamate → pmet_HMR_8066 | cytosol | - | GOT1 or GOT2 | -
arm_HMR_4324: (arm) | ATP + cysteine + glutamate → pmet_HMR_4324 | cytosol | - | GCLC or GCLM | -
arm_HMR_5336_REV: (reversible) (arm) | glutamate + glycine + S-[2-carboxy-1-(1H-imidazol-4-yl)ethyl]-L-cysteine → pmet_HMR_5336_REV | cytosol | - | SIRT2 or SIRT6 or ACER3 or SIRT1 or SIRT5 or OARD1 or ACY3 or MACROD1 or NAAA or SIRT3 or WDYHV1 or NTAN1 or SIRT7 | -
arm_HMR_4246_REV: (reversible) (arm) | glutamate + H2O + xanthurenate → pmet_HMR_4246_REV | cytosol | - | AADAT or CCBL2 [KYAT3] or CCBL1 [KYAT1] | -
arm_HMR_3912_REV: (reversible) (arm) | glutamate + mercaptopyruvate → pmet_HMR_3912_REV | cytosol | - | GOT1 or GOT2 | -
arm_HMR_2556_REV: (reversible) (arm) | glutamate + leukotriene D5 → pmet_HMR_2556_REV | cytosol | - | GGT5 or GGT1 or GGTLC2 or GGT7 or GGT2 | -
arm_HMR_3912: (arm) | AKG + cysteine → pmet_HMR_3912 | cytosol | - | GOT1 or GOT2 | -
arm_HMR_5135: (arm) | ATP + cysteine + tRNA(cys) → pmet_HMR_5135 | cytosol | - | CARS or CARS2 | -
arm_HMR_3995_REV: (reversible) (arm) | 2 cysteine + NADP+ → pmet_HMR_3995_REV | cytosol | - | ATG9B or TXNRD2 or TXNRD3 or TXNRD1 | -
HMR_4046No1: (No1) | ATP [cytosol] + glutamine [cytosol] + H2O [cytosol] + xanthosine-5-phosphate [cytosol] + 0.000645995 prot_P49915 [extracellular] → AMP [cytosol] + glutamate [cytosol] + GMP [cytosol] + PPi [cytosol] | several | - | GMPS | -
arm_HMR_4449: (arm) | GMP + H2O → pmet_HMR_4449 | cytosol | - | NT5C2 or NT5C3 [NT5C3A] or NT5C or NT5E or NT5C3B or RBAK | -
HMR_4808No1: (No1) | ATP [cytosol] + glutamine [cytosol] + H2O [cytosol] + N-formyl-GAR [cytosol] + 0.00555556 prot_O15067 [extracellular] → 5-phosphoribosylformylglycinamidine [cytosol] + ADP [cytosol] + glutamate [cytosol] + Pi [cytosol] | several | - | PFAS | -
HMR_4034No1: (No1) | 2 ATP [cytosol] + glutamine [cytosol] + H+ [cytosol] + H2O [cytosol] + HCO3- [cytosol] + 2.22222e-07 prot_P27708 [extracellular] → 2 ADP [cytosol] + carbamoyl-phosphate [cytosol] + glutamate [cytosol] + Pi [cytosol] | several | - | CAD | -
arm_HMR_4194: (arm) | ATP + glutamine + H2O + UTP → pmet_HMR_4194 | cytosol | - | CTPS2 or CTPS1 | -
HMR_4260No1: (No1) | ATP [cytosol] + deamido-NAD [cytosol] + glutamine [cytosol] + H2O [cytosol] + 9.57854e-05 prot_Q6IA69 [extracellular] → AMP [cytosol] + glutamate [cytosol] + NAD+ [cytosol] + PPi [cytosol] | several | - | NADSYN1 | -
arm_HMR_5140: (arm) | ATP + isoleucine + tRNA(ile) → pmet_HMR_5140 | cytosol | - | IARS2 or IARS | -
arm_HMR_3875: (arm) | ATP + H2O + methionine → pmet_HMR_3875 | cytosol | - | MAT2B or MAT1A or MAT2A | -
arm_HMR_4776: (arm) | AKG + O2 + proline → pmet_HMR_4776 | cytosol | - | P4HA2 or P4HA1 | -
arm_HMR_3883: (arm) | serine → pmet_HMR_3883 | cytosol | - | SDSL or SRR | -
arm_HMR_4200: (arm) | serine → pmet_HMR_4200 | cytosol | - | SDSL or SRR | -
arm_HMR_0738: (arm) | palmitoyl-CoA + serine → pmet_HMR_0738 | cytosol | - | SPTLC1 or SPTLC2 or SPTLC3 | -
arm_HMR_4214: (arm) | O2 + tryptophan → pmet_HMR_4214 | cytosol | - | IDO1 or TDO2 or IDO2 | -
arm_HMR_4537: (arm) | O2 + tetrahydrobiopterin + tryptophan → pmet_HMR_4537 | cytosol | - | TPH1 or TPH2 | -
arm_HMR_6768: (arm) | AKG + tyrosine → pmet_HMR_6768 | cytosol | - | GOT1 or GOT2 or TAT | -
HMR_5288No2: (No2) | pmet_HMR_5288 [cytosol] + 6.61376e-11 prot_Q6Y1H2 [extracellular] → 175 ADP [cytosol] + 22 alanine [cytosol] + 12 arginine [cytosol] + 12 asparagine [cytosol] + 26 aspartate [cytosol] + 6 cysteine [cytosol] + 15 glutamate [cytosol] + 14 glutamine [cytosol] + 18 glycine [cytosol] + 9 histidine [cytosol] + 12 isoleucine [cytosol] + 39 leucine [cytosol] + 18 lysine [cytosol] + 8 methionine [cytosol] + 20 phenylalanine [cytosol] + 175 Pi [cytosol] + 15 proline [cytosol] + 31 serine [cytosol] + 25 threonine [cytosol] + 7 tryptophan [cytosol] + 13 tyrosine [cytosol] + 28 valine [cytosol] | several | - | - | -
arm_HMR_5407: (arm) | CO2 + H2O → pmet_HMR_5407 | extracellular | - | CA9 or CA14 or NAE1 or CA5B or CA5A or CA13 | -
HMR_5407No1: (No1) | pmet_HMR_5407 + 6.61376e-11 prot_Q16790 → carbonate | extracellular | - | - | -
arm_HMR_5407_REV: (reversible) (arm) | carbonate → pmet_HMR_5407_REV | extracellular | - | CA9 or CA14 or NAE1 or CA5B or CA5A or CA13 | -
HMR_5407_REVNo1: (reversible) (No1) | 6.61376e-11 prot_Q16790 + pmet_HMR_5407_REV → CO2 + H2O | extracellular | - | - | -
HMR_5407_REVNo2: (reversible) (No2) | 6.61376e-11 prot_Q9ULX7 + pmet_HMR_5407_REV → CO2 + H2O | extracellular | - | - | -
HMR_5407_REVNo3: (reversible) (No3) | 6.61376e-11 prot_Q13564 + pmet_HMR_5407_REV → CO2 + H2O | extracellular | - | - | -
HMR_5407_REVNo4: (reversible) (No4) | 6.61376e-11 prot_Q8WTZ4 + pmet_HMR_5407_REV → CO2 + H2O | extracellular | - | - | -
HMR_5407_REVNo5: (reversible) (No5) | 6.61376e-11 prot_P35218 + pmet_HMR_5407_REV → CO2 + H2O | extracellular | - | - | -
HMR_5407_REVNo6: (reversible) (No6) | 6.61376e-11 prot_Q8N1Q1 + pmet_HMR_5407_REV → CO2 + H2O | extracellular | - | - | -
HMR_5407No2: (No2) | pmet_HMR_5407 + 6.61376e-11 prot_Q9ULX7 → carbonate | extracellular | - | - | -
HMR_5407No3: (No3) | pmet_HMR_5407 + 6.61376e-11 prot_Q13564 → carbonate | extracellular | - | - | -
HMR_5407No4: (No4) | 6.61376e-11 prot_Q8WTZ4 + pmet_HMR_5407 → carbonate | extracellular | - | - | -
HMR_5407No5: (No5) | 6.61376e-11 prot_P35218 + pmet_HMR_5407 → carbonate | extracellular | - | - | -
HMR_5407No6: (No6) | pmet_HMR_5407 + 6.61376e-11 prot_Q8N1Q1 → carbonate | extracellular | - | - | -
arm_HMR_4187: (arm) | H2O + PAPS → pmet_HMR_4187 | cytosol | - | IMPAD1 or BPNT1 | -
arm_HMR_4701: (arm) | dimethylglycine + SAH → pmet_HMR_4701 | cytosol | - | SARDH or DMGDH | -
arm_HMR_8662: (arm) | CoA + GTP + itaconate → pmet_HMR_8662 | mitochondria | - | SUCLA2 or SUCLG1 or SUCLG2 | -
arm_HMR_8663: (arm) | ADP + itaconyl-CoA + Pi → pmet_HMR_8663 | mitochondria | - | SUCLA2 or SUCLG1 or SUCLG2 | -
arm_HMR_8667: (arm) | ADP + mesaconyl-CoA + Pi → pmet_HMR_8667 | mitochondria | - | SUCLA2 or SUCLG1 or SUCLG2 | -
arm_HMR_8668: (arm) | CoA + GTP + mesaconate → pmet_HMR_8668 | mitochondria | - | SUCLA2 or SUCLG1 or SUCLG2 | -